Sulfur metabolism in Enterococcus faecium EnGen0321
Subsystem of AGORA2 Enterococcus faecium EnGen0321, a genome-scale metabolic model of Enterococcus faecium EnGen0321, version 2.01. It holds 6 reactions and 12 genes.

reaction | equation | compartment | EC | gene rule | PMID
S-Alkyl-L-cysteine S-oxide alkyl-sulfenate-lyase | S-Alkyl-L-cysteine S-oxide <-> 2-aminoacrylic acid + Alkyl sulfenate | cytosol | - | UKM_RS06745 | -
thiol-containing-reductant:hydroperoxide oxidoreductase | 2 Aryl thiol + Hydroperoxide <-> Water + alcohol + Oxidized thiol-containing reductant (R-S-S-R) | cytosol | - | ahpC [WP_002288178.1] | -
2-mercaptoethanesulfonate,acetoacetate:NADP+ oxidoreductase | Acetoacetate + Coenzyme M + Nicotinamide adenine dinucleotide phosphate <-> Carbon dioxide + Nicotinamide adenine dinucleotide phosphate - reduced + 2-(2-Oxopropylthio)ethanesulfonate | cytosol | - | WP_002291688.1 | -
S-Methyl-3-phospho-1-thio-D-glycerate phosphohydrolase | Water + S-Methyl-3-phospho-1-thio-D-glycerate <-> proton + S-Methyl-1-thio-D-glycerate + hydrogenphosphate | cytosol | - | E6A31_RS07365 [WP_002295196.1] | -
Thioredoxin reductase (EC 1.8.1.9) | proton + Nicotinamide adenine dinucleotide phosphate - reduced + Oxidized thioredoxin <-> Nicotinamide adenine dinucleotide phosphate + Reduced thioredoxin | cytosol | 1.8.1.9 | UKM_RS06755 or UKM_RS14200 | -
Thiosulfate thiol sulfurtransferase | 2 Reduced glutathione + thiosulfate(2-) <-> Oxidized glutathione + Hydrogen sulfide + Sulfite | cytosol | - | UKM_RS13045 or E6A31_RS02355 [WP_002295158.1] or E6A31_RS02475 [WP_002287683.1] or UKM_RS06335 or E6A31_RS02360 [WP_002286736.1] or WP_002348630.1 | -